One subsystem of bin46.fa_assembly.RAST.mdl (vicru93/Community-scale-metabolic-modelling-in-AD), a genome-scale metabolic model of an organism or community that the file does not name: 10 reactions and 10 genes.
The model file names no subsystems; reactions are grouped by the subsystem or pathway that their identifiers have in BiGG, VMH, KEGG or MetaCyc, so a group may be only a fragment of its pathway.

reaction | equation | compartment | EC | gene rule | PMID
Carbon-dioxide:ammonia ligase (ADP-forming,carbamate-phosphorylating) | H2O + 2 ATP + CO2 + NH3 => 2 ADP + Phosphate + 3 H+ + Carbamoylphosphate | cytosol | 6.3.4.16 | bin46.fa_assembly.RAST.CDS.1943_mRNA and bin46.fa_assembly.RAST.CDS.1943 | -
L-Aspartate:ammonia ligase (AMP-forming) | ATP + NH3 + L-Aspartate => PPi + AMP + 2 H+ + L-Asparagine | cytosol | 6.3.5.4, 6.3.1.1 | - | -
L-Citrulline:L-aspartate ligase (AMP-forming) | ATP + L-Aspartate + Citrulline => PPi + AMP + 2 H+ + L-Argininosuccinate | cytosol | 6.3.4.5 | - | -
2-(Nomega-L-arginino)succinate arginine-lyase (fumarate-forming) | L-Argininosuccinate => L-Arginine + Fumarate | cytosol | 4.3.2.1 | - | -
L-glutamine:D-fructose-6-phosphate isomerase (deaminating) | L-Glutamine + D-fructose-6-phosphate <=> L-Glutamate + D-Glucosamine phosphate | cytosol | 2.6.1.16 | bin46.fa_assembly.RAST.CDS.406 and bin46.fa_assembly.RAST.CDS.406_mRNA | -
L-Glutamate:NAD+ oxidoreductase (deaminating) | H2O + NAD + L-Glutamate <=> NADH + NH3 + 2-Oxoglutarate + H+ | cytosol | 1.4.1.3, 1.4.1.4, 1.4.1.2 | bin46.fa_assembly.RAST.CDS.1958 | -
L-Glutamate:NADP+ oxidoreductase (deaminating) | H2O + NADP + L-Glutamate <=> NADPH + NH3 + 2-Oxoglutarate + H+ | cytosol | 1.4.1.3, 1.4.1.4 | bin46.fa_assembly.RAST.CDS.1958 | -
L-Aspartate:2-oxoglutarate aminotransferase | 2-Oxoglutarate + L-Aspartate <=> L-Glutamate + Oxaloacetate | cytosol | 2.6.1.1 | bin46.fa_assembly.RAST.CDS.442_mRNA and bin46.fa_assembly.RAST.CDS.442 | -
L-Glutamate:ammonia ligase (ADP-forming) | ATP + NH3 + L-Glutamate => ADP + Phosphate + L-Glutamine + H+ | cytosol | 6.3.1.2 | bin46.fa_assembly.RAST.CDS.1001_mRNA and bin46.fa_assembly.RAST.CDS.1001 | -
L-Glutamine amidohydrolase | H2O + L-Glutamine => NH3 + L-Glutamate | cytosol | 6.3.5.5, 3.5.1.2, 6.3.5.4, 3.5.1.38 | bin46.fa_assembly.RAST.CDS.961 | -

Genes: bin46.fa_assembly.RAST.CDS.406, bin46.fa_assembly.RAST.CDS.406_mRNA, bin46.fa_assembly.RAST.CDS.1958, bin46.fa_assembly.RAST.CDS.1001_mRNA, bin46.fa_assembly.RAST.CDS.1001, bin46.fa_assembly.RAST.CDS.1943_mRNA, bin46.fa_assembly.RAST.CDS.1943, bin46.fa_assembly.RAST.CDS.961, bin46.fa_assembly.RAST.CDS.442_mRNA, bin46.fa_assembly.RAST.CDS.442

Subsystem: Alanine, aspartate and glutamate metabolism